One subsystem of KBase model GCF_000191545.1, a genome-scale metabolic model of Lactobacillus amylovorus: 9 reactions and 6 genes.
The model file names no subsystems; reactions are grouped by the subsystem or pathway that their identifiers have in BiGG, VMH, KEGG or MetaCyc, so a group may be only a fragment of its pathway.

1. (R)-Mevalonate:NADP+ oxidoreductase (CoA acylating), EC 1.1.1.34
   2 NADPH + 2 H+ + HMG-CoA => 2 NADP + CoA + Mevalonic acid  (cytosol)

2. ATP:(R)-mevalonate 5-phosphotransferase, EC 2.7.1.36
   ATP + Mevalonic acid <=> ADP + H+ + 5-phosphomevalonate  (cytosol)
   Genes: LAC30SC_RS06160

3. ATP:(R)-5-phosphomevalonate phosphotransferase, EC 2.7.4.2
   ATP + H+ + 5-phosphomevalonate <=> ADP + 5-diphosphomevalonate  (cytosol)
   Genes: LAC30SC_RS06170

4. ATP:(R)-5-diphosphomevalonate carboxy-lyase (adding ATP; isopentenyl-diphosphate-forming), EC 4.1.1.33
   ATP + 5-diphosphomevalonate => ADP + Phosphate + CO2 + Isopentenyldiphosphate  (cytosol)
   Genes: LAC30SC_RS06165

5. Isopentenyl-diphosphate delta3-delta2-isomerase, EC 5.3.3.2
   Isopentenyldiphosphate <=> DMAPP  (cytosol)
   Genes: LAC30SC_RS06175

6. Dimethylallyl-diphosphate:isopentenyl-diphosphate, EC 2.5.1.1
   Isopentenyldiphosphate + DMAPP => PPi + H+ + Geranyldiphosphate  (cytosol)
   Genes: LAC30SC_RS07245

7. Geranyl-diphosphate:isopentenyl-diphosphate geranyltrans-transferase, EC 2.5.1.10
   Isopentenyldiphosphate + Geranyldiphosphate => PPi + H+ + Farnesyldiphosphate  (cytosol)
   Genes: LAC30SC_RS07245

8. Undecaprenyl diphosphate synthase, EC 2.5.1.31
   8 Isopentenyldiphosphate + Farnesyldiphosphate <=> 8 PPi + 8 H+ + Bactoprenyl diphosphate  (cytosol)
   Genes: LAC30SC_RS06920

9. (2E,6E)-farnesyl-diphosphate:isopentenyl-diphosphate farnesyltranstransferase (adding 3 isopentenyl units), EC 2.5.1.83
   3 Isopentenyldiphosphate + Farnesyldiphosphate => 3 PPi + 3 H+ + all-trans-Hexaprenyl diphosphate  (cytosol)

Subsystem: Terpenoid backbone biosynthesis